Reactions with no subsystem in Rhizobium leguminosarum bv. trifolii (strain WSM2304) (part 2 of 7)
Subsystem of Path2Models BMID000000140378, a genome-scale metabolic model of Rhizobium leguminosarum bv. trifolii (strain WSM2304). It holds 838 reactions and 818 genes.

- a (R)-3-hydroxy-cis-vaccenoyl-[acp] <-> a cis-vaccen-2-enoyl-[acp] + H2O in the intracellular. MNXR23893_i (EC 4.2.1.59), no gene assigned.
- H(+) + cobalt-precorrin-6A + NADPH <-> cobalt-precorrin-6B + NADP(+) in the intracellular. MNXR1262_i, no gene assigned.
- H(+) + S-adenosyl-L-homocysteine + cobalt-precorrin-7 <-> S-adenosyl-L-methionine + cobalt-precorrin-6B in the intracellular. MNXR17541_i (EC 2.1.1.-), encoded by MetaCyc_GJB3_6091_MONOMER.
- 2 H(+) + S-adenosyl-L-homocysteine + cobalt-precorrin-6A <-> S-adenosyl-L-methionine + cobalt-precorrin-5B in the intracellular. MNXR9218_i (EC 2.1.1.195), no gene assigned.
- H2O + cobalt-precorrin-5A <-> H(+) + cobalt-precorrin-5B + acetaldehyde in the intracellular. MNXR9226_i (EC 3.7.1.12), no gene assigned.
- nitroethane + dioxygen <-> nitrite + acetaldehyde + MNXM9214_i in the intracellular. MNXR19333_i (EC 1.13.12.16), encoded by MetaCyc_GJB3_6365_MONOMER or MetaCyc_GJB3_166_MONOMER.
- 4-fluoro-L-threonine zwitterion + acetaldehyde <-> L-threonine zwitterion + fluoroacetaldehyde in the intracellular. fluoroacetaldehyde:L-threonine aldehydetransferase (EC 2.2.1.8), no gene assigned.
- H2O + fluoroacetaldehyde + NAD(+) <-> 2 H(+) + NADH(2-) + fluoroacetate in the intracellular. fluoroacetaldehyde:NAD+ oxidoreductase (EC 1.2.1.69), no gene assigned.
- CoA + 2-oxoglutarate + NAD(+) <-> NADH(2-) + CO(2) + succinyl-CoA in the intracellular. MNXR61625_i, encoded by MetaCyc_GJB3_3735_MONOMER.
- CoA + O-succinyl-L-homoserinate(1-) <-> L-homoserine zwitterion + succinyl-CoA in the intracellular. MNXR61980_i (EC 2.3.1.46), encoded by MetaCyc_GJB3_3860_MONOMER.
- ADP + phosphate + succinyl-CoA <-> CoA + succinate(2-) + ATP in the intracellular. MNXR64187_i (EC 6.2.1.5), encoded by MetaCyc_GJB3_3736_MONOMER or MetaCyc_GJB3_3738_MONOMER.
- H(+) + CoA + succinate(2-) + GTP <-> GDP(2-) + phosphate + succinyl-CoA in the intracellular. MNXR64188_i (EC 6.2.1.4), encoded by MetaCyc_GJB3_3736_MONOMER.
- H2O + (S)-2,3,4,5-tetrahydrodipicolinate(2-) + succinyl-CoA <-> CoA + L-2-succinylamino-6-oxoheptanedioate(3-) in the intracellular. MNXR64196_i (EC 2.3.1.117), encoded by MetaCyc_GJB3_62_MONOMER.
- H(+) + glycine + succinyl-CoA <-> CoA + CO(2) + 5-aminolevulinate in the intracellular. MNXR61836_i (EC 2.3.1.37), encoded by MetaCyc_GJB3_3678_MONOMER.
- a 3-oxo-cis-vaccenoyl-[acp] + CO(2) + holo-[acyl-carrier protein] <-> a palmitoleoyl-[acp] + a malonyl-[acp] in the intracellular. MNXR36778_i (EC 2.3.1.179), no gene assigned.
- (KDO)2-(palmitoleoyl)-lipid IVA + holo-[acyl-carrier protein] <-> a palmitoleoyl-[acp] + (KDO)2-lipid IVA in the intracellular. MNXR37224_i (EC 2.3.1.-), no gene assigned.
- H2O + a palmitoleoyl-[acp] <-> H(+) + holo-[acyl-carrier protein] + palmitoleate in the intracellular. MNXR37888_i (EC 3.1.2.14), no gene assigned.
- H(+) + holo-[acyl-carrier protein] + malonyl-CoA <-> CoA + a malonyl-[acp] in the intracellular. MNXR62017_i (EC 2.3.1.39), encoded by MetaCyc_GJB3_1066_MONOMER.
- CoA + CO(2) + an acetoacetyl-[acp] <-> acetyl-CoA(4-) + a malonyl-[acp] in the intracellular. MNXR19386_i (EC 2.3.1.180), encoded by MetaCyc_GJB3_404_MONOMER or MetaCyc_GJB3_4120_MONOMER.
- a cis-Δ3-decenoyl-[acp] + a malonyl-[acp] <-> a 3-oxo-cis-Δ5-dodecenoyl-[acp] + CO(2) + holo-[acyl-carrier protein] in the intracellular. MNXR37931_i, encoded by MetaCyc_GJB3_404_MONOMER or MetaCyc_GJB3_4120_MONOMER.
- H(+) + a 3-oxo-cis-Δ5-dodecenoyl-[acp] + NADPH <-> a 3R-hydroxy cis Δ5-dodecenoyl-[acp] + NADP(+) in the intracellular. MNXR24130_i (EC 1.1.1.100), no gene assigned.
- a trans-Δ3-cis-Δ5-dodecenoyl-[acp] + H2O <-> a 3R-hydroxy cis Δ5-dodecenoyl-[acp] in the intracellular. MNXR24131_i (EC 4.2.1.59), no gene assigned.
- H(+) + NADPH + 2,5-didehydro-D-gluconate <-> NADP(+) + 2-dehydro-D-gluconate in the intracellular. 2-dehydro-D-gluconate:NADP+ 2-oxidoreductase (EC 1.1.1.274), encoded by MetaCyc_GJB3_3815_MONOMER.
- AH2 + 2-dehydro-D-gluconate <-> D-gluconate + an oxidized electron acceptor in the intracellular. D-Gluconate:acceptor 2-oxidoreductase (EC 1.1.99.3), encoded by MetaCyc_GJB3_860_MONOMER or MetaCyc_GJB3_5299_MONOMER.
- H2O + carbon monoxide + an oxidized electron acceptor <-> CO(2) + AH2 in the intracellular. MNXR58298_i (EC 1.2.99.2), encoded by MetaCyc_GJB3_40_MONOMER.
- 2 H2O + an oxidized electron acceptor <-> hydrogen peroxide + AH2 in the intracellular. donor:hydrogen-peroxide oxidoreductase (EC 1.11.1.16, 1.11.1.21, 1.11.1.7), encoded by MetaCyc_GJB3_4746_MONOMER.
- crotonobetainyl-CoA + AH2 <-> gamma-butyrobetainyl-CoA + an oxidized electron acceptor in the intracellular. MNXR61909_i (EC 1.3.99.-), encoded by MetaCyc_GJB3_4560_MONOMER.
- 4-(trimethylammonio)butanoate + L-carnitinyl-CoA <-> (R)-carnitine + gamma-butyrobetainyl-CoA in the intracellular. MNXR63868_i (EC 2.8.3.-), no gene assigned.
- diphosphate(3-) + AMP + L-carnitinyl-CoA <-> CoA + (R)-carnitine + ATP in the intracellular. MNXR62007_i (EC 6.2.1.-), encoded by MetaCyc_GJB3_6352_MONOMER.
- pyruvate + AH2 <-> (S)-lactate + an oxidized electron acceptor in the intracellular. MNXR62000_i, encoded by MetaCyc_GJB3_6453_MONOMER or MetaCyc_GJB3_4924_MONOMER or MetaCyc_GJB3_5479_MONOMER.
- pyruvate + AH2 <-> (R)-lactate + an oxidized electron acceptor in the intracellular. (R)-2-hydroxy-acid:acceptor 2-oxidoreductase (EC 1.1.99.6), encoded by MetaCyc_GJB3_6607_MONOMER or MetaCyc_GJB3_692_MONOMER or MetaCyc_GJB3_3426_MONOMER or MetaCyc_GJB3_4071_MONOMER or MetaCyc_GJB3_4200_MONOMER.
- 2 H(+) + ascorbate + an oxidized electron acceptor <-> AH2 + Ascorbate radical in the intracellular. MNXR62255_i, no gene assigned.
- AH2 + benzoylsuccinyl-CoA <-> 2-carboxymethyl-3-hydroxyphenylpropionyl-CoA + an oxidized electron acceptor in the intracellular. MNXR63676_i, encoded by MetaCyc_GJB3_6372_MONOMER or MetaCyc_GJB3_4559_MONOMER.
- H(+) + 2-acetyllactate + an oxidized electron acceptor <-> CO(2) + butane-2,3-dione + AH2 in the intracellular. MNXR63289_i, no gene assigned.
- H(+) + formate + an oxidized electron acceptor <-> CO(2) + AH2 in the intracellular. formate:acceptor oxidoreductase (EC 1.1.99.33), encoded by MetaCyc_GJB3_3690_MONOMER or MetaCyc_GJB3_3692_MONOMER.
- H(+) + NADPH + an oxidized electron acceptor <-> AH2 + NADP(+) in the intracellular. NADPH:acceptor oxidoreductase (EC 1.6.99.1, 1.6.99.6), encoded by MetaCyc_GJB3_1446_MONOMER or MetaCyc_GJB3_1701_MONOMER.
- 4 H(+) + 2 4-hydroxy-1-pyrroline-2-carboxylate + AH2 <-> 2 cis-4-hydroxy-D-proline zwitterion + an oxidized electron acceptor in the intracellular. MNXR63425_i (EC 1.5.1.-), no gene assigned.
- H2O + hydroxylamine + an oxidized electron acceptor <-> NH4(+) + AH2 + dioxygen in the intracellular. ammonia monooxygenase (EC 1.14.99.39), no gene assigned.
- AH2 <-> an oxidized electron acceptor + H2 in the intracellular. hydrogen:(acceptor) oxidoreductase (EC 1.12.1.2, 1.12.2.1, 1.12.99.6), no gene assigned.
- H2O + 3-demethylubiquinol-8 + an oxidized electron acceptor <-> 5-methoxy-2-methyl-3-octaprenylhydroquinone + AH2 + dioxygen in the intracellular. MNXR62055_i (EC 1.14.-.-), encoded by MetaCyc_GJB3_3826_MONOMER.
- H(+) + 5-methoxy-2-methyl-3-octaprenylhydroquinone + S-adenosyl-L-homocysteine <-> S-adenosyl-L-methionine + 6-methoxy-2-octaprenylhydroquinone in the intracellular. MNXR36762_i (EC 2.1.1.201), encoded by MetaCyc_GJB3_4433_MONOMER.
- H2O + NADP(+) + 6-methoxy-2-octaprenylhydroquinone <-> H(+) + 2-methoxy-6-(all-trans-octaprenyl)phenol + dioxygen + NADPH in the intracellular. MNXR36761_i (EC 1.14.13.-), encoded by MetaCyc_GJB3_1667_MONOMER or MetaCyc_GJB3_3826_MONOMER.
- NH4(+) + hydrogen peroxide + pyruvate <-> D-alanine zwitterion + H2O + dioxygen in the intracellular. D-alanine:oxygen oxidoreductase (deaminating) (EC 1.4.3.19, 1.4.3.3), encoded by MetaCyc_GJB3_6464_MONOMER.
- H(+) + a peptidoglycan with D,D cross-link (S. aureus) + 4 D-alanine zwitterion + Undecaprenyl diphosphate <-> 2 a peptidoglycan dimer (S. aureus) + 3 H2O in the intracellular. MNXR62278_i (EC 3.4.16.4), encoded by MetaCyc_GJB3_603_MONOMER or MetaCyc_GJB3_1835_MONOMER or MetaCyc_GJB3_1889_MONOMER or MetaCyc_GJB3_2010_MONOMER or MetaCyc_GJB3_3661_MONOMER.
- H(+) + a peptidoglycan dimer (S. aureus) + Undecaprenyl diphosphate <-> 2 undecaprenyldiphospho-N-acetyl-(N-acetylglucosaminyl)muramoyl-L-alanyl-D-isoglutaminyl-(glycyl)5-L-lysyl-D-alanyl-D-alanine in the intracellular. MNXR62347_i (EC 2.4.1.129), encoded by MetaCyc_GJB3_903_MONOMER or MetaCyc_GJB3_1319_MONOMER or MetaCyc_GJB3_2634_MONOMER or MetaCyc_GJB3_4161_MONOMER.
- D-alanine zwitterion + a N-acetylglucosamine--N-acetylmuramyl-(tetrapeptide) pyrophosphoryl-undecaprenol <-> a lipid II + H2O in the intracellular. MNXR19851_i (EC 3.4.16.4), encoded by MetaCyc_GJB3_603_MONOMER or MetaCyc_GJB3_1835_MONOMER or MetaCyc_GJB3_1889_MONOMER or MetaCyc_GJB3_2010_MONOMER or MetaCyc_GJB3_3661_MONOMER.
- H(+) + a peptidoglycan with D,D cross-link (E. faecium) + 4 D-alanine zwitterion + Undecaprenyl diphosphate <-> 2 a peptidoglycan dimer (E. faeciums) + 3 H2O in the intracellular. MNXR62358_i (EC 3.4.16.4), encoded by MetaCyc_GJB3_603_MONOMER or MetaCyc_GJB3_1835_MONOMER or MetaCyc_GJB3_1889_MONOMER or MetaCyc_GJB3_2010_MONOMER or MetaCyc_GJB3_3661_MONOMER.
- H(+) + a peptidoglycan dimer (E. faeciums) + Undecaprenyl diphosphate <-> 2 N-acetylmuramoyl-L-alanyl-D-isoglutaminyl-N-(β-D-asparaginyl)-L-lysyl-D-alanyl-D-alanine-diphosphoundecaprenyl-N-acetylglucosamine in the intracellular. MNXR62357_i (EC 2.4.1.129), encoded by MetaCyc_GJB3_903_MONOMER or MetaCyc_GJB3_1319_MONOMER or MetaCyc_GJB3_2634_MONOMER or MetaCyc_GJB3_4161_MONOMER.
- a peptidoglycan dimer (meso-diaminopimelate containing) + 2 H2O <-> a peptidoglycan with D,D cross-links (meso-diaminopimelate containing) + 2 D-alanine zwitterion + Undecaprenyl diphosphate in the intracellular. MNXR62348_i (EC 3.4.16.4), encoded by MetaCyc_GJB3_603_MONOMER or MetaCyc_GJB3_1835_MONOMER or MetaCyc_GJB3_1889_MONOMER or MetaCyc_GJB3_2010_MONOMER or MetaCyc_GJB3_3661_MONOMER.
- 4 H2O + 2 a peptidoglycan dimer (mycobacteria) <-> H(+) + a peptidoglycan with D,D cross-links (mycobacteria) + 4 D-alanine zwitterion + ω, mono-trans,octa-cis-decaprenyl diphosphate in the intracellular. MNXR21182_i, encoded by MetaCyc_GJB3_4161_MONOMER.
- H(+) + ω, mono-trans,octa-cis-decaprenyl diphosphate + a peptidoglycan dimer (mycobacteria) <-> 2 N-acetylglucosamine--N-acetylmuramyl-(pentapeptide) pyrophosphoryl-decaprenol in the intracellular. MNXR21372_i (EC 2.4.1.-), encoded by MetaCyc_GJB3_4161_MONOMER.
- H(+) + N-acetylglucosamine--N-acetylmuramyl-(pentapeptide) pyrophosphoryl-decaprenol + UDP <-> N-acetylmuramoyl-pentapeptide-diphospho-decaprenol + UDP-N-acetyl-alpha-D-glucosamine(2-) in the intracellular. MNXR62270_i (EC 2.4.1.227), encoded by MetaCyc_GJB3_2628_MONOMER.
- UDP-N-acetylmuramoyl-L-alanyl-D-glutamyl-6-carboxy-L-lysyl-D-alanyl-D-alanine + trans,octacis-decaprenyl phosphate <-> N-acetylmuramoyl-pentapeptide-diphospho-decaprenol + UMP(2-) in the intracellular. MNXR62269_i (EC 2.7.8.-), encoded by MetaCyc_GJB3_2631_MONOMER.
- ditrans,octacis-undecaprenyl phosphate + UDP-N-acetylmuramoyl-L-alanyl-γ-D-glutamyl-L-lysyl-D-alanine <-> N-acetylmuramoyl-L-alanyl-γ-D-glutamyl-L-lysyl- D-alanyl-diphosphoundecaprenol + UMP(2-) in the intracellular. MNXR37391_i (EC 2.7.8.13), encoded by MetaCyc_GJB3_2631_MONOMER.
- H(+) + N-acetylmuramoyl-L-alanyl-D-glutamyl-L-lysyl-D-alanine-diphosphoundecaprenyl-N-acetylglucosamine + UDP <-> N-acetylmuramoyl-L-alanyl-γ-D-glutamyl-L-lysyl- D-alanyl-diphosphoundecaprenol + UDP-N-acetyl-alpha-D-glucosamine(2-) in the intracellular. MNXR62354_i (EC 2.4.1.227), encoded by MetaCyc_GJB3_2628_MONOMER.
- UDP-N-acetyl-alpha-D-glucosamine(2-) + an (3R)-3-hydroxymyristoyl-[acp] <-> UDP-3-O-[(3R)-3-hydroxytetradecanoyl]-N-acetyl-alpha-D-glucosamine + holo-[acyl-carrier protein] in the intracellular. MNXR38095_i (EC 2.3.1.129), encoded by MetaCyc_GJB3_1620_MONOMER.
- a 1,2-diacylglycerol-3-phosphate + holo-[acyl-carrier protein] <-> 1-acyl-sn-glycerol 3-phosphate + acyl-[acyl-carrier protein] in the intracellular. acyl-ACP:1-acyl-sn-glycerol-3-phosphate 2-O-acyltransferase (EC 2.3.1.51), no gene assigned.
- sn-glycerol 3-phosphate(2-) + acyl-[acyl-carrier protein] <-> 1-acyl-sn-glycerol 3-phosphate + holo-[acyl-carrier protein] in the intracellular. acyl-ACP:sn-glycerol-3-phosphate 1-O-acyltransferase (EC 2.3.1.15), encoded by MetaCyc_GJB3_1207_MONOMER or MetaCyc_GJB3_1312_MONOMER.
- an octanoyl-[acp] + lipoylprotein <-> a [lipoyl-carrier protein] N6-octanoyl-L-lysine + holo-[acyl-carrier protein] in the intracellular. MNXR63989_i (EC 2.3.1.181), encoded by MetaCyc_GJB3_1901_MONOMER.
- ATP + octanoate + lipoylprotein <-> diphosphate(3-) + AMP + a [lipoyl-carrier protein] N6-octanoyl-L-lysine in the intracellular. MNXR63877_i, no gene assigned.
- 2 5'-deoxyadenosine + 2 L-methionine zwitterion + a [lipoyl-carrier protein] N6-lipoyl-L-lysine <-> 2 S-adenosyl-L-methionine + a [lipoyl-carrier protein] N6-octanoyl-L-lysine + 2 hydrogen sulfide in the intracellular. MNXR63990_i (EC 2.8.1.8), encoded by MetaCyc_GJB3_1638_MONOMER.
- H(+) + S-adenosyl-L-homocysteine + cobalt-precorrin-3 <-> S-adenosyl-L-methionine + cobalt-precorrin-2 in the intracellular. MNXR37815_i (EC 2.1.1.151), encoded by MetaCyc_GJB3_6088_MONOMER.
- 4 H(+) + cobalt-precorrin-2 <-> precorrin-2(7-) + Co(2+) in the intracellular. MNXR63613_i (EC 4.99.1.3), no gene assigned.
- S-adenosyl-L-homocysteine + precorrin-2(7-) <-> S-adenosyl-L-methionine + precorrin-1(8-) in the intracellular. MNXR6043_i (EC 2.1.1.107), encoded by MetaCyc_GJB3_1663_MONOMER.
- H(+) + S-adenosyl-L-homocysteine + precorrin-1(8-) <-> S-adenosyl-L-methionine + uroporphyrinogen III(8-) in the intracellular. S-adenosyl-L-methionine:uroporphyrinogen-III C-methyltransferase (EC 2.1.1.107), encoded by MetaCyc_GJB3_3654_MONOMER.
- S-adenosyl-L-homocysteine + a protein c-terminal s-farnesyl-l-cysteine methyl ester <-> S-adenosyl-L-methionine + a protein c-terminal S-farnesyl-L-cysteine in the intracellular. MNXR19339_i (EC 2.1.1.100), encoded by MetaCyc_GJB3_403_MONOMER.
- H(+) + S-adenosyl-L-homocysteine + menaquinol-8 <-> S-adenosyl-L-methionine + 2-demethylmenaquinol-8 in the intracellular. MNXR710_i (EC 2.1.1.163), encoded by MetaCyc_GJB3_4610_MONOMER or MetaCyc_GJB3_4433_MONOMER.
- S-adenosyl-L-homocysteine + N7-methylguanine46 in tRNA <-> guanine46 in tRNA + S-adenosyl-L-methionine in the intracellular. MNXR24845_i (EC 2.1.1.33), encoded by MetaCyc_GJB3_12_MONOMER.
- H(+) + S-adenosyl-L-methionine + cobalt-precorrin-3 <-> S-adenosyl-L-homocysteine + cobalt-precorrin-4 in the intracellular. MNXR37816_i (EC 2.1.1.131), encoded by MetaCyc_GJB3_6089_MONOMER or MetaCyc_GJB3_2157_MONOMER or MetaCyc_GJB3_4396_MONOMER.
- S-adenosyl-L-homocysteine + cobalt-precorrin-5A <-> S-adenosyl-L-methionine + cobalt-precorrin-4 in the intracellular. MNXR37817_i (EC 2.1.1.133), encoded by MetaCyc_GJB3_6092_MONOMER.
- H(+) + S-adenosyl-L-homocysteine + ubiquinol-10 <-> S-adenosyl-L-methionine + 3-demethylubiquinol-10 in the intracellular. MNXR23725_i (EC 2.1.1.64), encoded by MetaCyc_GJB3_3579_MONOMER.
- H(+) + S-adenosyl-L-homocysteine + ubiquinol-8 <-> S-adenosyl-L-methionine + 3-demethylubiquinol-8 in the intracellular. MNXR1632_i (EC 2.1.1.64), encoded by MetaCyc_GJB3_2273_MONOMER or MetaCyc_GJB3_3579_MONOMER.
- H(+) + ubiquinol-7 + S-adenosyl-L-homocysteine <-> S-adenosyl-L-methionine + 3-demethylubiquinol-7 in the intracellular. MNXR23718_i (EC 2.1.1.64), no gene assigned.
- H(+) + S-adenosyl-L-homocysteine + ubiquinol-9 <-> S-adenosyl-L-methionine + 3-demethylubiquinol-9 in the intracellular. MNXR35271_i (EC 2.1.1.64), no gene assigned.
- H(+) + S-adenosyl-L-homocysteine + ubiquinol-6 <-> S-adenosyl-L-methionine + 3-demethylubiquinol-6 in the intracellular. MNXR13760_i (EC 2.1.1.64), encoded by MetaCyc_GJB3_3579_MONOMER.
- 2 H(+) + precorrin-4(8-) + S-adenosyl-L-homocysteine <-> S-adenosyl-L-methionine + precorrin-3B in the intracellular. MNXR36765_i (EC 2.1.1.131), encoded by MetaCyc_GJB3_6089_MONOMER or MetaCyc_GJB3_2157_MONOMER.
- H2O + NAD(+) + precorrin-3B <-> H(+) + NADH(2-) + precorrin-3A(7-) + dioxygen in the intracellular. MNXR37261_i (EC 1.14.13.83), encoded by MetaCyc_GJB3_6086_MONOMER.
- H(+) + NADH(2-) + 3-[(3aS,4S,5R,7aS)-5-hydroxy-7a-methyl-1-oxo-octahydro-1H-inden-4-yl]-3-oxopropanoyl-CoA <-> NAD(+) + 3-[(3aS,4S,5R,7aS)-5-hydroxy-7a-methyl-1-oxo-octahydro-1H-inden-4-yl]-3-hydroxypropanoyl-CoA in the intracellular. MNXR22345_i (EC 1.1.1.35), encoded by MetaCyc_GJB3_6372_MONOMER or MetaCyc_GJB3_4559_MONOMER.
- H2O + (2E)-3-[(3aS,4S,5R,7aS)-5-hydroxy-7a-methyl-1-oxo-octahydro-1H-inden-4-yl]prop-2-enoyl-CoA <-> 3-[(3aS,4S,5R,7aS)-5-hydroxy-7a-methyl-1-oxo-octahydro-1H-inden-4-yl]-3-hydroxypropanoyl-CoA in the intracellular. MNXR22344_i (EC 4.2.1.-), no gene assigned.
- H(+) + NADH(2-) + 4-hydroxybenzoyl-acetyl-CoA <-> 3-(4-hydroxyphenyl)-3-hydroxy-propionyl-CoA + NAD(+) in the intracellular. MNXR21331_i (EC 1.1.1.35), encoded by MetaCyc_GJB3_6372_MONOMER or MetaCyc_GJB3_4559_MONOMER.
- H2O + 4-coumaroyl-CoA <-> 3-(4-hydroxyphenyl)-3-hydroxy-propionyl-CoA in the intracellular. MNXR21330_i (EC 4.2.1.17), encoded by MetaCyc_GJB3_6149_MONOMER or MetaCyc_GJB3_6151_MONOMER or MetaCyc_GJB3_6196_MONOMER or MetaCyc_GJB3_6390_MONOMER or MetaCyc_GJB3_6403_MONOMER or MetaCyc_GJB3_563_MONOMER or MetaCyc_GJB3_1250_MONOMER or MetaCyc_GJB3_1395_MONOMER or MetaCyc_GJB3_4435_MONOMER.
- H2O + glycine + NAD(+) <-> H(+) + NADH(2-) + NH4(+) + glyoxylate in the intracellular. glycine:NAD+ oxidoreductase (deaminating) (EC 1.4.1.1, 1.4.1.10), encoded by MetaCyc_GJB3_1922_MONOMER.
- H2O + ammoniodiacetate <-> 2 H(+) + glycine + glyoxylate in the intracellular. MNXR23967_i, no gene assigned.
- 2 H2O + acetyl-CoA(4-) <-> 5 H(+) + CoA + glyoxylate in the intracellular. MNXR22522_i, no gene assigned.
- H2O + sarcosine + dioxygen <-> hydrogen peroxide + methylammonium + glyoxylate in the intracellular. sarcosine:oxygen oxidoreductase (deaminating) (EC 1.4.3.19), encoded by MetaCyc_GJB3_6464_MONOMER or MetaCyc_GJB3_5699_MONOMER or MetaCyc_GJB3_5700_MONOMER or MetaCyc_GJB3_5701_MONOMER or MetaCyc_GJB3_5702_MONOMER or MetaCyc_GJB3_3401_MONOMER or MetaCyc_GJB3_3402_MONOMER or MetaCyc_GJB3_3403_MONOMER or MetaCyc_GJB3_3404_MONOMER.
- H2O + 4-hydroxy-2-nonenal-[Cys-Gly] conjugate <-> glycine + 4-hydroxy-2-nonenal-[L-Cys] conjugate in the intracellular. MNXR63160_i (EC 3.4.11.2), encoded by MetaCyc_GJB3_939_MONOMER.
- S-alkyl-L-cysteine + glycine <-> a [Cys-Gly]-S-conjugate + H2O in the intracellular. MNXR36124_i (EC 3.4.11.2), encoded by MetaCyc_GJB3_939_MONOMER.
- glycine + a [glycine-cleavage complex H protein] N6-lipoyl-L-lysine <-> a [glycine-cleavage complex H protein] N6-aminomethyldihydrolipoyl-L-lysine + CO(2) in the intracellular. MNXR20389_i (EC 1.4.4.2), encoded by MetaCyc_GJB3_1920_MONOMER.
- a [glycine-cleavage complex H protein] N6-aminomethyldihydrolipoyl-L-lysine + (6S)-5,6,7,8-tetrahydrofolate <-> a [glycine-cleavage complex H protein] N6-dihydrolipoyl-L-lysine + NH4(+) + (6R)-5,10-methylenetetrahydrofolate in the intracellular. MNXR20390_i (EC 2.1.2.10), encoded by MetaCyc_GJB3_6621_MONOMER or MetaCyc_GJB3_5711_MONOMER or MetaCyc_GJB3_5723_MONOMER or MetaCyc_GJB3_1920_MONOMER.
- H(+) + NADH(2-) + a [glycine-cleavage complex H protein] N6-lipoyl-L-lysine <-> a [glycine-cleavage complex H protein] N6-dihydrolipoyl-L-lysine + NAD(+) in the intracellular. MNXR23378_i (EC 1.8.1.4), encoded by MetaCyc_GJB3_4454_MONOMER or MetaCyc_GJB3_1635_MONOMER or MetaCyc_GJB3_1920_MONOMER or MetaCyc_GJB3_3728_MONOMER.
- H(+) + NADH(2-) + 3-oxohexanoyl-CoA <-> (S)-3-hydroxyhexanoyl-CoA + NAD(+) in the intracellular. MNXR62629_i (EC 1.1.1.35), encoded by MetaCyc_GJB3_6372_MONOMER or MetaCyc_GJB3_4559_MONOMER.
- H(+) + NADH(2-) + 3-oxodecanoyl-CoA <-> (S)-3-hydroxydecanoyl-CoA + NAD(+) in the intracellular. MNXR62610_i (EC 1.1.1.35), encoded by MetaCyc_GJB3_6372_MONOMER or MetaCyc_GJB3_4559_MONOMER.
- H(+) + NADH(2-) + 3-oxo-fatty acyl-CoA(4-) <-> a (3S)-3-hydroxyacyl-CoA + NAD(+) in the intracellular. MNXR61444_i (EC 1.1.1.211, 1.1.1.35), encoded by MetaCyc_GJB3_6372_MONOMER or MetaCyc_GJB3_4559_MONOMER.
- a (3R)-3-hydroxyacyl-CoA <-> a (3S)-3-hydroxyacyl-CoA in the intracellular. MNXR20609_i (EC 5.1.2.3), encoded by MetaCyc_GJB3_219_MONOMER.
- H2O + a trans-2-enoyl-CoA <-> a (3S)-3-hydroxyacyl-CoA in the intracellular. MNXR20333_i (EC 4.2.1.17, 4.2.1.74), encoded by MetaCyc_GJB3_6149_MONOMER or MetaCyc_GJB3_6151_MONOMER or MetaCyc_GJB3_6196_MONOMER or MetaCyc_GJB3_6390_MONOMER or MetaCyc_GJB3_6403_MONOMER or MetaCyc_GJB3_563_MONOMER or MetaCyc_GJB3_1250_MONOMER or MetaCyc_GJB3_1395_MONOMER or MetaCyc_GJB3_4435_MONOMER.
- H(+) + NADH(2-) + 3-dehydrocholate <-> isocholate + NAD(+) in the intracellular. MNXR21503_i, no gene assigned.
- H(+) + NADH(2-) + 3-oxo-deoxycholyl-CoA <-> deoxycholoyl-CoA(4-) + NAD(+) in the intracellular. MNXR20000_i, no gene assigned.
- H2O + deoxycholoyl-CoA(4-) <-> H(+) + CoA + deoxycholate in the intracellular. deoxycholoyl-CoA hydrolase (EC 3.1.2.26), encoded by MetaCyc_GJB3_2659_MONOMER.
- H(+) + NADH(2-) + 3-oxo-Δ4-deoxycholyl-CoA <-> 3-oxo-deoxycholyl-CoA + NAD(+) in the intracellular. MNXR20165_i, no gene assigned.
- H(+) + NADH(2-) + 3-oxo-Δ4,6-cholyl-CoA <-> 3-oxo-Δ4-deoxycholyl-CoA + NAD(+) in the intracellular. MNXR20166_i, no gene assigned.
- H(+) + NADH(2-) + a [lipoyl-carrier protein] N6-lipoyl-L-lysine <-> a [lipoyl-carrier protein] N6-dihydrolipoyl-L-lysine + NAD(+) in the intracellular. MNXR61473_i (EC 1.8.1.4), encoded by MetaCyc_GJB3_4454_MONOMER or MetaCyc_GJB3_1635_MONOMER or MetaCyc_GJB3_3728_MONOMER.
- H(+) + NADH(2-) + 3-oxo-Δ4-cholyl-CoA <-> 3-oxo-cholyl-CoA + NAD(+) in the intracellular. MNXR20167_i, encoded by MetaCyc_GJB3_4980_MONOMER.
- H(+) + 3-oxo-cholyl-CoA + NADPH <-> choloyl-CoA + NADP(+) in the intracellular. MNXR61889_i (EC 1.1.1.-), encoded by MetaCyc_GJB3_4952_MONOMER.
- CoA + 3alpha,7alpha,12alpha-trihydroxy-24-oxo-5beta-cholestan-26-oyl-CoA(4-) <-> choloyl-CoA + propanoyl-CoA in the intracellular. MNXR61505_i (EC 2.3.1.176), encoded by MetaCyc_GJB3_6144_MONOMER.
- H(+) + ADP + phosphate + (S)-methylmalonyl-CoA <-> ATP + bicarbonate + propanoyl-CoA in the intracellular. MNXR62080_i (EC 6.4.1.3), encoded by MetaCyc_GJB3_4443_MONOMER.
- 2 H(+) + carbamoyl phosphate(2-) + 2 ADP + phosphate <-> NH4(+) + 2 ATP + bicarbonate in the intracellular. R07641 (EC 6.3.4.16, 6.3.5.5), encoded by MetaCyc_GJB3_6204_MONOMER or MetaCyc_GJB3_4442_MONOMER or MetaCyc_GJB3_1905_MONOMER or MetaCyc_GJB3_2742_MONOMER or MetaCyc_GJB3_2748_MONOMER.
- H(+) + ADP + phosphate + malonyl-CoA <-> acetyl-CoA(4-) + ATP + bicarbonate in the intracellular. MNXR61852_i (EC 6.4.1.2), encoded by MetaCyc_GJB3_4622_MONOMER or MetaCyc_GJB3_1558_MONOMER or MetaCyc_GJB3_1559_MONOMER or MetaCyc_GJB3_4012_MONOMER or MetaCyc_GJB3_3652_MONOMER.
- oxaloacetate + phosphate <-> bicarbonate + phosphoenolpyruvate in the intracellular. MNXR6776_i (EC 4.1.1.31), no gene assigned.
- H(+) + a carboxylated-biotinylated [BCCP dimer] + ADP + phosphate <-> ATP + bicarbonate + a biotinylated [BCCP dimer] in the intracellular. MNXR20175_i (EC 6.3.4.14), encoded by MetaCyc_GJB3_4622_MONOMER or MetaCyc_GJB3_1558_MONOMER.
- a biotinylated [BCCP dimer] + malonyl-CoA <-> a carboxylated-biotinylated [BCCP dimer] + acetyl-CoA(4-) in the intracellular. MNXR63875_i (EC 6.4.1.2), encoded by MetaCyc_GJB3_4012_MONOMER or MetaCyc_GJB3_3652_MONOMER.
- citrate + acetyl-CoA(4-) <-> (3S)-citryl-CoA(6-) + acetate in the intracellular. Acetyl-CoA:citrate CoA-transferase (EC 2.8.3.10), encoded by MetaCyc_GJB3_6188_MONOMER.
- citrate <-> acetate + oxaloacetate in the intracellular. citrate oxaloacetate-lyase (forming acetate from the pro-S carboxymethyl group of citrate) (EC 4.1.3.6), encoded by Rleg2_3895 or Rleg2_4374 or Rleg2_6108 or Rleg2_6121 or Rleg2_1596 or Rleg2_1829 or Rleg2_1830 or Rleg2_6289 or MetaCyc_GJB3_3951_MONOMER.
- H(+) + thioredoxin + trioxidosulfanidosulfate(1-) + O-acetyl-L-serine zwitterion <-> thioredoxin disulfide + acetate + L-cysteine zwitterion + HSO(3)(-) in the intracellular. O3-acetyl-L-serine:thiosulfate 2-amino-2-carboxyethyltransferase (reducing, L-cysteine-forming) (EC 2.5.1.47, 2.5.1.49, 4.2.99.8), encoded by Rleg2_1438 or Rleg2_4340 or Rleg2_1242.
- citrate + a [citrate-lyase] (acetyl form) <-> a [citrate-lyase] (citryl form) + acetate in the intracellular. MNXR20229_i (EC 2.8.3.10), encoded by MetaCyc_GJB3_6188_MONOMER or MetaCyc_GJB3_3951_MONOMER.
- oxaloacetate + a [citrate-lyase] (acetyl form) <-> a [citrate-lyase] (citryl form) in the intracellular. MNXR20228_i (EC 4.1.3.34), encoded by MetaCyc_GJB3_3951_MONOMER.
- H(+) + phenylmercury acetate <-> Hg(2+) + benzene + acetate in the intracellular. MNXR20754_i (EC 4.99.1.2), no gene assigned.
- 2 H(+) + acetate + L-selenocysteine zwitterion <-> H(+) + O-acetyl-L-serine zwitterion + hydrogen selenide in the intracellular. O3-Acetyl-L-serine acetate-lyase (adding hydrogen sulfide) (EC 2.5.1.47), encoded by MetaCyc_GJB3_1457_MONOMER or MetaCyc_GJB3_4406_MONOMER.
- H2O + acetylxylan <-> acetate + xylan in the intracellular. MNXR36842_i (EC 3.1.1.72), encoded by MetaCyc_GJB3_2200_MONOMER.
- H(+) + S-adenosyl-L-homocysteine + acetate + precorrin-6A <-> precorrin-5(8-) + S-adenosyl-L-methionine + H2O in the intracellular. MNXR32316_i (EC 2.1.1.152), encoded by MetaCyc_GJB3_6085_MONOMER.
- 3 H(+) + 5'-deoxyadenosine + formate + L-methionine zwitterion + 4-amino-2-methyl-5-phosphonatomethylpyrimidine(2-) + carbon monoxide <-> S-adenosyl-L-methionine + 5-amino-1-(5-phosphonato-D-ribosyl)imidazol-3-ium in the intracellular. MNXR57577_i (EC 4.1.99.17), encoded by MetaCyc_GJB3_6463_MONOMER.
- H(+) + S-adenosyl-L-homocysteine + N1-methylguanine9 in tRNA <-> guanine9 in tRNA + S-adenosyl-L-methionine in the intracellular. MNXR57541_i (EC 2.1.1.221), encoded by MetaCyc_GJB3_3808_MONOMER.
- H(+) + S-adenosyl-L-homocysteine + N1-methylguanine37 in tRNA <-> guanine37 in tRNA + S-adenosyl-L-methionine in the intracellular. MNXR57540_i (EC 2.1.1.228), encoded by MetaCyc_GJB3_3808_MONOMER.
- H(+) + S-adenosyl-L-homocysteine + 5'-deoxyadenosine + L-methionine zwitterion + an unsulfurated sulfur acceptor + 2-methylthio-N-6-isopentyl adenosine-37 tRNA <-> 2 S-adenosyl-L-methionine + N-6-isopentyl adenosine-37 tRNA + S-sulfanyl-[acceptor] in the intracellular. MNXR49860_i (EC 2.8.1.-), encoded by MetaCyc_GJB3_19_MONOMER or MetaCyc_GJB3_3745_MONOMER.
- precorrin-7: C44H52N4O14 + S-adenosyl-L-methionine <-> precorrin-8X(7-) + S-adenosyl-L-homocysteine + 2 H(+) in the intracellular. RXN-13826, encoded by MetaCyc_GJB3_6091_MONOMER.
- precorrin-6B + S-adenosyl-L-methionine <-> precorrin-7: C44H52N4O14 + S-adenosyl-L-homocysteine + CO(2) + 3 H(+) in the intracellular. RXN-13824, encoded by MetaCyc_GJB3_6091_MONOMER.
- S-adenosyl-L-methionine + peptidyl-glutamate <-> a protein-L-glutamate--O5-methyl-ester + S-adenosyl-L-homocysteine in the intracellular. MNXR61903_i (EC 2.1.1.80), encoded by MetaCyc_GJB3_305_MONOMER or MetaCyc_GJB3_3303_MONOMER.
- methanol + peptidyl-glutamate <-> a protein-L-glutamate--O5-methyl-ester + H2O in the intracellular. MNXR62022_i (EC 3.1.1.61), encoded by MetaCyc_GJB3_306_MONOMER or MetaCyc_GJB3_3302_MONOMER or MetaCyc_GJB3_5303_MONOMER.
- H(+) + 2 S-adenosyl-L-homocysteine + precorrin-2(7-) <-> 2 S-adenosyl-L-methionine + uroporphyrinogen III(8-) in the intracellular. MNXR5286_i (EC 2.1.1.107), encoded by MetaCyc_GJB3_3654_MONOMER.
- 5'-deoxy-5'-fluoroadenosine + L-methionine zwitterion <-> S-adenosyl-L-methionine + fluoride in the intracellular. S-adenosyl-L-methionine:fluoride adenosyltransferase (EC 2.5.1.63), no gene assigned.
- H(+) + precorrin-3A(7-) + S-adenosyl-L-homocysteine <-> S-adenosyl-L-methionine + precorrin-2(7-) in the intracellular. MNXR4115_i (EC 2.1.1.130), encoded by MetaCyc_GJB3_6088_MONOMER.
- H(+) + S-adenosyl-L-homocysteine + tRNA containing 5-methylaminomethyl-2-thiouridylate <-> S-adenosyl-L-methionine + a tRNA containing 5-aminomethyl-2-thiouridine in the intracellular. S-adenosyl-L-methionine:tRNA 5-methylaminomethyl-2-thiouridine methyltransferase (EC 2.1.1.61), encoded by MetaCyc_GJB3_3233_MONOMER.
- H(+) + S-adenosyl-L-homocysteine + tacrolimus (anhydrous) <-> 31-O-desmethylFK-506 + S-adenosyl-L-methionine in the intracellular. MNXR63742_i, encoded by MetaCyc_GJB3_6028_MONOMER.
- H(+) + S-adenosyl-L-homocysteine + a [protein]-N5-methyl-L-glutamine <-> S-adenosyl-L-methionine + a [protein]-L-glutamine in the intracellular. MNXR24116_i, encoded by MetaCyc_GJB3_3575_MONOMER.
- H2O + a [protein]-L-glutamine <-> NH4(+) + peptidyl-glutamate in the intracellular. MNXR61902_i (EC 3.5.1.44), encoded by MetaCyc_GJB3_308_MONOMER.